One subsystem of LF_bin_15_pep (JianfengLiu1/Biohydrogen_GEMs_iMeta), a genome-scale metabolic model of an organism or community that the file does not name: 9 reactions and 2 genes.
The model file names no subsystems; reactions are grouped by the subsystem or pathway that their identifiers have in BiGG, VMH, KEGG or MetaCyc, so a group may be only a fragment of its pathway.

- Glycine betaine + H2O + O2 -> N,N-Dimethylglycine + Formaldehyde + Hydrogen peroxide in the cytosol. Glycine betaine demethylase, encoded by LF_bin_15_GM001972.
- N,N-Dimethylglycine + H2O + NAD+ <-> Formaldehyde + H+ + NADH + Sarcosine in the cytosol. Dimethylglycine dehydrogenase, no gene assigned.
- O2 + Sarcosine + 5,6,7,8-Tetrahydrofolate -> Glycine + Hydrogen peroxide + 5,10-Methylenetetrahydrofolate in the cytosol. Sarcosine oxidase  tetrahydrofolate dependent, no gene assigned.
- Gamma glutamyl gamma beta Aminopropionate + H2O -> Beta-Alanine + L-Glutamate in the cytosol. Gamma glutamyl beta aminopropionic acid hydrolase, encoded by LF_bin_15_GM000737.
- 1 3 Diaminopropane + ATP + L-Glutamate -> ADP + Gamma glutamyl diaminopropane + H+ + Phosphate in the cytosol. Gamma glutamyl diaminopropane synthase, no gene assigned.
- Gamma glutamyl diaminopropane + H2O + O2 -> Gamma glutamyl beta Aminopropion aldehyde + Hydrogen peroxide + Ammonium in the cytosol. Gamma glutamyl diaminopropane oxidase, no gene assigned.
- Gamma glutamyl beta Aminopropion aldehyde + H2O + NAD+ <-> Gamma glutamyl gamma beta Aminopropionate + 2 H+ + NADH in the cytosol. Gamma glutamyl beta aminopropionate dehydrogenase, no gene assigned.
- ATP + L-Glutamate + Spermidine -> ADP + Gamma glutamyl spermidine + H+ + Phosphate in the cytosol. Gamma glutamyl spermidine synthase, no gene assigned.
- Gamma glutamyl spermidine + H2O + O2 -> 1 3 Diaminopropane + Gamma-glutamyl-gamma-butyraldehyde + Hydrogen peroxide in the cytosol. Gamma glutamyl spermidine oxidase, no gene assigned.

Genes: LF_bin_15_GM001972, LF_bin_15_GM000737

Subsystem: Alternate Carbon and Nitrogen source, Amines and Polyamines Metabolism